Pathway: Nucleotide metabolism - Rhodanobacter thiooxydans
KEGG pathway rth01232
Organism: Rhodanobacter thiooxydans (Prokaryotes > Bacteria > other Gammaproteobacteria > Rhodanobacter)
Projected from a reference pathway through KEGG orthologs, so not all of it need apply to this organism.
Class: Pathway map

[Deoxyribonucleotide biosynthesis, ADP/GDP/CDP/UDP => dATP/dGTP/dCTP/dUTP (module M00053, complete in this genome)]
(1) ADP => dADP. dADP + Thioredoxin disulfide + H2O <=> Thioredoxin + ADP (R02017, EC 1.17.4.1). Catalysed by ribonucleoside-diphosphate reductase alpha chain: LRK53_08445, LRK53_17715; ribonucleoside-diphosphate reductase beta chain: LRK53_03355, LRK53_08440.
(2) dADP <=> dATP. ATP + dADP <=> ADP + dATP (R01137, EC 2.7.4.6). Catalysed by nucleoside-diphosphate kinase: ndk (LRK53_11200).
(3) New starting compound: GDP => dGDP. dGDP + Thioredoxin disulfide + H2O <=> GDP + Thioredoxin (R02019, EC 1.17.4.1). Catalysed by ribonucleoside-diphosphate reductase alpha chain: LRK53_08445, LRK53_17715; ribonucleoside-diphosphate reductase beta chain: LRK53_03355, LRK53_08440.
(4) dGDP <=> dGTP. ATP + dGDP <=> ADP + dGTP (R01857, EC 2.7.4.6). Catalysed by nucleoside-diphosphate kinase: ndk.
(5) New starting compound: CDP => dCDP. dCDP + Thioredoxin disulfide + H2O <=> Thioredoxin + CDP (R02024, EC 1.17.4.1). Catalysed by ribonucleoside-diphosphate reductase alpha chain: LRK53_08445, LRK53_17715; ribonucleoside-diphosphate reductase beta chain: LRK53_03355, LRK53_08440.
(6) dCDP <=> dCTP. ATP + dCDP <=> ADP + dCTP (R02326, EC 2.7.4.6). Catalysed by nucleoside-diphosphate kinase: ndk.
(7) New starting compound: UDP <=> dUDP. dUDP + Thioredoxin disulfide + H2O <=> Thioredoxin + UDP (R02018, EC 1.17.4.1). Catalysed by ribonucleoside-diphosphate reductase alpha chain: LRK53_08445, LRK53_17715; ribonucleoside-diphosphate reductase beta chain: LRK53_03355, LRK53_08440.
(8) dUDP <=> dUTP. ATP + dUDP <=> ADP + dUTP (R02331, EC 2.7.4.6). Catalysed by nucleoside-diphosphate kinase: ndk.

[Pyrimidine deoxyribonucleotide biosynthesis, UDP => dTTP (module M00938, complete in this genome)]
(1) UDP <=> dUDP. Reaction R02018 (LRK53_08445, LRK53_17715, LRK53_03355, LRK53_08440), as in step 7 of module M00053.
(2) dUDP <=> dUTP. Reaction R02331 (ndk), as in step 8 of module M00053.
(3) dUTP => dUMP. dUTP + H2O <=> dUMP + Diphosphate (R02100, EC 3.6.1.23). Catalysed by dUTP diphosphatase: dut (LRK53_17900).
(4) dUMP => dTMP. dUMP + 5,10-Methylenetetrahydrofolate <=> Dihydrofolate + dTMP (R02101, EC 2.1.1.45). Catalysed by thymidylate synthase: LRK53_05905.
(5) dTMP => dTDP. ATP + dTMP <=> ADP + dTDP (R02094, EC 2.7.4.9). Catalysed by dTMP kinase: tmk (LRK53_08915).
(6) dTDP <=> dTTP. ATP + dTDP <=> ADP + dTTP (R02093, EC 2.7.4.6). Catalysed by nucleoside-diphosphate kinase: ndk.

[Guanine ribonucleotide biosynthesis, IMP => GDP,GTP (module M00050, complete in this genome)]
(1) IMP => Xanthosine 5'-phosphate. IMP + NAD+ + H2O <=> Xanthosine 5'-phosphate + NADH + H+ (R01130, EC 1.1.1.205). Catalysed by IMP dehydrogenase: guaB (LRK53_11160).
(2) Xanthosine 5'-phosphate => GMP. ATP + Xanthosine 5'-phosphate + Ammonia <=> AMP + Diphosphate + GMP (R01230, EC 6.3.5.2). Catalysed by GMP synthase (glutamine-hydrolysing): LRK53_01885, guaA (LRK53_11155). Alternatively: ATP + Xanthosine 5'-phosphate + L-Glutamine + H2O <=> AMP + Diphosphate + GMP + L-Glutamate (R01231, EC 6.3.5.2). Catalysed by GMP synthase (glutamine-hydrolysing): LRK53_01885, guaA.
(3) GMP <=> GDP. ATP + GMP <=> ADP + GDP (R00332, EC 2.7.4.8). Catalysed by guanylate kinase: gmk (LRK53_16785).
(4) GDP <=> GTP. ATP + GDP <=> ADP + GTP (R00330, EC 2.7.4.6). Catalysed by nucleoside-diphosphate kinase: ndk.

[Pyrimidine ribonucleotide biosynthesis, UMP => UDP/UTP,CDP/CTP (module M00052, complete in this genome)]
(1) UMP <=> UDP. ATP + UMP <=> ADP + UDP (R00158, EC 2.7.4.22). Catalysed by uridylate kinase: pyrH (LRK53_06695).
(2) UDP <=> UTP. ATP + UDP <=> ADP + UTP (R00156, EC 2.7.4.6). Catalysed by nucleoside-diphosphate kinase: ndk.
(3) UTP => CTP. ATP + UTP + Ammonia <=> ADP + Orthophosphate + CTP (R00571, EC 6.3.4.2). Catalysed by CTP synthase: LRK53_12320. Alternatively: ATP + UTP + L-Glutamine + H2O <=> ADP + Orthophosphate + CTP + L-Glutamate (R00573, EC 6.3.4.2). Catalysed by CTP synthase: LRK53_12320.
(4) CTP <=> CDP. ATP + CDP <=> ADP + CTP (R00570, EC 2.7.4.6). Catalysed by nucleoside-diphosphate kinase: ndk.

[Adenine ribonucleotide biosynthesis, IMP => ADP,ATP (module M00049, complete in this genome)]
(1) IMP => N6-(1,2-Dicarboxyethyl)-AMP. GTP + IMP + L-Aspartate <=> GDP + Orthophosphate + N6-(1,2-Dicarboxyethyl)-AMP (R01135, EC 6.3.4.4). Catalysed by adenylosuccinate synthase: LRK53_09550.
(2) N6-(1,2-Dicarboxyethyl)-AMP => AMP. N6-(1,2-Dicarboxyethyl)-AMP <=> Fumarate + AMP (R01083, EC 4.3.2.2). Catalysed by adenylosuccinate lyase: purB (LRK53_09225).
(3) AMP <=> ADP. ATP + AMP <=> 2 ADP (R00127, EC 2.7.4.3). Catalysed by adenylate kinase: LRK53_01795.
(4) ADP <=> ATP. ATP + NDP <=> ADP + Nucleoside triphosphate (R00331, EC 2.7.4.6). Catalysed by nucleoside-diphosphate kinase: ndk.

[Adenine ribonucleotide degradation, AMP => Urate (module M00958, partly present)]
(1) AMP => IMP. Reaction R00181. No gene is listed for this step.
(2) IMP => Inosine. IMP + H2O <=> Inosine + Orthophosphate (R01126, EC 3.1.3.5). Catalysed by 5'-nucleotidase: LRK53_07955; 5'/3'-nucleotidase: surE (LRK53_12270).
(3) From the substrate of step 1: AMP => Adenosine. AMP + H2O <=> Adenosine + Orthophosphate (R00183, EC 3.1.3.5). Catalysed by 5'-nucleotidase: LRK53_07955; 5'/3'-nucleotidase: surE.
(4) Adenosine => Inosine. Adenosine + H2O <=> Inosine + Ammonia (R01560, EC 3.5.4.4). Catalysed by purine-nucleoside/S-methyl-5'-thioadenosine phosphorylase / adenosine deaminase: pgeF (LRK53_05050).
(5) Inosine <=> Hypoxanthine. Inosine + Orthophosphate <=> Hypoxanthine + alpha-D-Ribose 1-phosphate (R01863, EC 2.4.2.1). Catalysed by purine-nucleoside phosphorylase: deoD (LRK53_14670); purine-nucleoside/S-methyl-5'-thioadenosine phosphorylase / adenosine deaminase: pgeF.
(6) Hypoxanthine => Xanthine. Reaction R01768 or R01769. No gene is listed for this step.
(7) Xanthine => Urate. Reaction R02103 or R02107. No gene is listed for this step.

[Guanine ribonucleotide degradation, GMP => Urate (module M00959, partly present)]
(1) GMP => Guanosine. GMP + H2O <=> Guanosine + Orthophosphate (R01227, EC 3.1.3.5). Catalysed by 5'-nucleotidase: LRK53_07955; 5'/3'-nucleotidase: surE.
(2) Guanosine <=> Guanine. Guanosine + Orthophosphate <=> Guanine + alpha-D-Ribose 1-phosphate (R02147, EC 2.4.2.1). Catalysed by purine-nucleoside phosphorylase: deoD; purine-nucleoside/S-methyl-5'-thioadenosine phosphorylase / adenosine deaminase: pgeF.
(3) Guanine => Xanthine. Reaction R01676. No gene is listed for this step.
(4) Xanthine => Urate. Reaction R02103 or R02107. No gene is listed for this step.

[Further reactions]
- AMP => Adenine. AMP + H2O <=> Adenine + D-Ribose 5-phosphate (R00182, EC 3.2.2.4). Catalysed by AMP nucleosidase: LRK53_04010; pyrimidine/purine-5'-nucleotide nucleosidase: ppnN (LRK53_14750).
- Adenine <=> AMP. AMP + Diphosphate <=> Adenine + 5-Phospho-alpha-D-ribose 1-diphosphate (R00190, EC 2.4.2.7). Catalysed by adenine phosphoribosyltransferase: LRK53_05235.
- Hypoxanthine => IMP. IMP + Diphosphate <=> Hypoxanthine + 5-Phospho-alpha-D-ribose 1-diphosphate (R01132, EC 2.4.2.8). Catalysed by hypoxanthine phosphoribosyltransferase: LRK53_11925.
- dGMP => Deoxyguanosine. dGMP + H2O <=> Deoxyguanosine + Orthophosphate (R01968, EC 3.1.3.5). Catalysed by 5'-nucleotidase: LRK53_07955; 5'/3'-nucleotidase: surE.
- Deoxyguanosine <=> Guanine. Deoxyguanosine + Orthophosphate <=> Guanine + 2-Deoxy-D-ribose 1-phosphate (R01969, EC 2.4.2.1). Catalysed by purine-nucleoside phosphorylase: deoD.
- Guanine => GMP. GMP + Diphosphate <=> Guanine + 5-Phospho-alpha-D-ribose 1-diphosphate (R01229, EC 2.4.2.8). Catalysed by hypoxanthine phosphoribosyltransferase: LRK53_11925.
- dGMP <=> dGDP. ATP + dGMP <=> ADP + dGDP (R02090, EC 2.7.4.8). Catalysed by guanylate kinase: gmk.
- CMP => Cytosine. CMP + H2O <=> Cytosine + D-Ribose 5-phosphate (R00510, EC 3.2.2.10). Catalysed by pyrimidine/purine-5'-nucleotide nucleosidase: ppnN.
- Uracil => UMP. UMP + Diphosphate <=> Uracil + 5-Phospho-alpha-D-ribose 1-diphosphate (R00966, EC 2.4.2.9). Catalysed by uracil phosphoribosyltransferase: upp (LRK53_06810).
- UMP => Uridine. UMP + H2O <=> Uridine + Orthophosphate (R00963, EC 3.1.3.5). Catalysed by 5'-nucleotidase: LRK53_07955; 5'/3'-nucleotidase: surE.
- UMP => Uracil. UMP + H2O <=> Uracil + D-Ribose 5-phosphate (R12955, EC 3.2.2.10). Catalysed by pyrimidine/purine-5'-nucleotide nucleosidase: ppnN.
- CMP => Cytidine. CMP + H2O <=> Cytidine + Orthophosphate (R00511, EC 3.1.3.5). Catalysed by 5'-nucleotidase: LRK53_07955; 5'/3'-nucleotidase: surE.
- CMP <=> CDP. ATP + CMP <=> ADP + CDP (R00512, EC 2.7.4.25). Catalysed by CMP/dCMP kinase: cmk (LRK53_11330).
- Cytidine => Uridine. Cytidine + H2O <=> Uridine + Ammonia (R01878, EC 3.5.4.5). Catalysed by cytidine deaminase: cdd (LRK53_06085).
- dUMP => dUDP. ATP + dUMP <=> ADP + dUDP (R02098, EC 2.7.4.9). Catalysed by dTMP kinase: tmk.
- dUMP => Deoxyuridine. dUMP + H2O <=> Deoxyuridine + Orthophosphate (R02102, EC 3.1.3.5). Catalysed by 5'-nucleotidase: LRK53_07955; 5'/3'-nucleotidase: surE.
- Deoxyuridine => dUMP. ATP + Deoxyuridine <=> ADP + dUMP (R02099, EC 2.7.1.21). Catalysed by thymidine kinase: LRK53_03590.
- dCMP => Deoxycytidine. dCMP + H2O <=> Deoxycytidine + Orthophosphate (R01664, EC 3.1.3.5). Catalysed by 5'-nucleotidase: LRK53_07955; 5'/3'-nucleotidase: surE.
- dCMP <=> dCDP. ATP + dCMP <=> ADP + dCDP (R01665, EC 2.7.4.25). Catalysed by CMP/dCMP kinase: cmk.
- Deoxycytidine => Deoxyuridine. Deoxycytidine + H2O <=> Deoxyuridine + Ammonia (R02485, EC 3.5.4.5). Catalysed by cytidine deaminase: cdd.
- dCTP => dUTP. dCTP + H2O <=> dUTP + Ammonia (R02325, EC 3.5.4.13). Catalysed by dCTP deaminase: dcd (LRK53_08240).
- dTMP => Thymidine. dTMP + H2O <=> Thymidine + Orthophosphate (R01569, EC 3.1.3.5). Catalysed by 5'-nucleotidase: LRK53_07955; 5'/3'-nucleotidase: surE.
- Thymidine => dTMP. ATP + Thymidine <=> ADP + dTMP (R01567, EC 2.7.1.21). Catalysed by thymidine kinase: LRK53_03590.
- dTMP => Thymine. dTMP + H2O <=> Thymine + 2-Deoxy-D-ribose 1-phosphate (R12956, EC 3.2.2.10). Catalysed by pyrimidine/purine-5'-nucleotide nucleosidase: ppnN.
- Thymidine <=> Thymine. Thymidine + Orthophosphate <=> Thymine + 2-Deoxy-D-ribose 1-phosphate (R01570, EC 2.4.2.4). Catalysed by thymidine phosphorylase: LRK53_11075, LRK53_14680.
- dTTP => dTMP. dTTP + H2O <=> dTMP + Diphosphate (R11323, EC 3.6.1.9, 3.6.1.-). Catalysed by nucleoside triphosphate diphosphatase: mazG (LRK53_05800); nucleoside triphosphate pyrophosphatase: LRK53_07260.
- Adenosine <=> AMP. ATP + Adenosine <=> ADP + AMP (R00185, EC 2.7.1.20). Catalysed by adenosine kinase: LRK53_17820.
- Adenosine <=> Adenine. Adenosine + Orthophosphate <=> Adenine + alpha-D-Ribose 1-phosphate (R01561, EC 2.4.2.1). Catalysed by purine-nucleoside phosphorylase: deoD; purine-nucleoside/S-methyl-5'-thioadenosine phosphorylase / adenosine deaminase: pgeF.
- Xanthine => Xanthosine 5'-phosphate. Xanthosine 5'-phosphate + Diphosphate <=> Xanthine + 5-Phospho-alpha-D-ribose 1-diphosphate (R02142, EC 2.4.2.8). Catalysed by hypoxanthine phosphoribosyltransferase: LRK53_11925.
- Xanthosine 5'-phosphate => Xanthosine. Xanthosine 5'-phosphate + H2O <=> Xanthosine + Orthophosphate (R02719, EC 3.1.3.5). Catalysed by 5'-nucleotidase: LRK53_07955; 5'/3'-nucleotidase: surE.
- Xanthosine <=> Xanthine. Xanthosine + Orthophosphate <=> Xanthine + alpha-D-Ribose 1-phosphate (R02297, EC 2.4.2.1). Catalysed by purine-nucleoside phosphorylase: deoD.
- ATP => AMP. ATP + H2O <=> AMP + Diphosphate (R00087, EC 3.6.1.9). Catalysed by nucleoside triphosphate diphosphatase: mazG.
- GTP => GMP. GTP + H2O <=> GMP + Diphosphate (R00426, EC 3.6.1.9). Catalysed by nucleoside triphosphate diphosphatase: mazG.
- UTP => UMP. UTP + H2O <=> UMP + Diphosphate (R00662, EC 3.6.1.9, 3.6.1.-). Catalysed by nucleoside triphosphate diphosphatase: mazG; nucleoside triphosphate pyrophosphatase: LRK53_07260; UTP pyrophosphatase: LRK53_17305.
- CTP => CMP. CTP + H2O <=> CMP + Diphosphate (R00515, EC 3.6.1.9, 3.6.1.-). Catalysed by nucleoside triphosphate diphosphatase: mazG; nucleoside triphosphate pyrophosphatase: LRK53_07260.
- XTP => Xanthosine 5'-phosphate. XTP + H2O <=> Xanthosine 5'-phosphate + Diphosphate (R02720, EC 3.6.1.66). Catalysed by XTP/dITP diphosphohydrolase: rdgB (LRK53_16800).
- dIDP <=> dITP. ATP + dIDP <=> ADP + dITP (R03530, EC 2.7.4.6). Catalysed by nucleoside-diphosphate kinase: ndk.
- dITP => 2'-Deoxyinosine 5'-phosphate. dITP + H2O <=> 2'-Deoxyinosine 5'-phosphate + Diphosphate (R03531, EC 3.6.1.66). Catalysed by XTP/dITP diphosphohydrolase: rdgB.
- 2'-Deoxyinosine 5'-phosphate => Deoxyinosine. 2'-Deoxyinosine 5'-phosphate + H2O <=> Deoxyinosine + Orthophosphate (R12958, EC 3.1.3.5). Catalysed by 5'-nucleotidase: LRK53_07955; 5'/3'-nucleotidase: surE.
- Deoxyinosine <=> Hypoxanthine. Deoxyinosine + Orthophosphate <=> Hypoxanthine + 2-Deoxy-D-ribose 1-phosphate (R02748, EC 2.4.2.1). Catalysed by purine-nucleoside phosphorylase: deoD.
- IDP <=> ITP. ATP + IDP <=> ADP + ITP (R00722, EC 2.7.4.6). Catalysed by nucleoside-diphosphate kinase: ndk.
- dAMP <=> dADP. ATP + dAMP <=> ADP + dADP (R01547, EC 2.7.4.3). Catalysed by adenylate kinase: LRK53_01795.
- dAMP => Deoxyadenosine. dAMP + H2O <=> Deoxyadenosine + Orthophosphate (R02088, EC 3.1.3.5). Catalysed by 5'-nucleotidase: LRK53_07955; 5'/3'-nucleotidase: surE.
- Deoxyadenosine <=> Adenine. Deoxyadenosine + Orthophosphate <=> Adenine + 2-Deoxy-D-ribose 1-phosphate (R02557, EC 2.4.2.1). Catalysed by purine-nucleoside phosphorylase: deoD.

[Modules complete in this genome]
- Adenine ribonucleotide biosynthesis, IMP => ADP,ATP (M00049)
- Guanine ribonucleotide biosynthesis, IMP => GDP,GTP (M00050)
- Pyrimidine ribonucleotide biosynthesis, UMP => UDP/UTP,CDP/CTP (M00052)
- Deoxyribonucleotide biosynthesis, ADP/GDP/CDP/UDP => dATP/dGTP/dCTP/dUTP (M00053)
- Pyrimidine deoxyribonucleotide biosynthesis, UDP => dTTP (M00938)
